Path2Models BMID000000142574: Valine, leucine and isoleucine degradation
Organism: Alistipes finegoldii (strain DSM 17242 / JCM 16770 / AHN 2437 / CCUG 46020 / CIP 107999)
12 reactions and 11 genes.
The model assigns no subsystems; reactions are grouped by the KEGG pathway of their KEGG reaction, so a group may be only a fragment of its pathway. Arrows are two-way because the pipeline did not curate directions.

- succinyl-CoA(5-) <-> (R)-methylmalonyl-CoA(5-) in the intracellular. (R)-Methylmalonyl-CoA CoA-carbonylmutase (EC 5.4.99.2), encoded by Alfi_2389 or Alfi_2390.
- (R)-methylmalonyl-CoA(5-) <-> (S)-methylmalonyl-CoA(5-) in the intracellular. Methylmalonyl-CoA epimerase (EC 5.1.99.1), encoded by Alfi_2933.
- H2O + L-isoleucine zwitterion + dioxygen <-> NH4(+) + hydrogen peroxide + (S)-3-methyl-2-oxovalerate in the intracellular. L-Isoleucine:oxygen oxidoreductase (deaminating) (EC 1.4.3.2), encoded by Alfi_1490.
- 2-oxoglutarate + L-isoleucine zwitterion <-> (S)-3-methyl-2-oxovalerate + L-glutamate in the intracellular. L-Isoleucine:2-oxoglutarate aminotransferase (EC 2.6.1.42, 2.6.1.67), encoded by Alfi_1490.
- 2 H(+) + (S)-3-methyl-2-oxovalerate + Thiamine diphosphate <-> CO(2) + 2-Methyl-1-hydroxybutyl-TPP in the intracellular. R07603 (EC 1.2.4.4), encoded by Alfi_3291.
- H(+) + [Dihydrolipoyllysine-residue (2-methylpropanoyl)transferase] S-(2-methylbutanoyl)dihydrolipoyllysine + Thiamine diphosphate <-> 2-Methyl-1-hydroxybutyl-TPP + Enzyme N6-(lipoyl)lysine in the intracellular. R07604 (EC 1.2.4.4), encoded by Alfi_3291.
- H(+) + NADH(2-) + Enzyme N6-(lipoyl)lysine <-> dihydrolipoylprotein + NAD(+) in the intracellular. enzyme N6-(dihydrolipoyl)lysine:NAD+ oxidoreductase (EC 1.8.1.4), encoded by Alfi_3291 or Alfi_0047 or Alfi_0048 or Alfi_3269 or Alfi_3270 or Alfi_3271 or Alfi_3272.
- dihydrolipoylprotein + 2-methylbutanoyl-CoA <-> CoA + [Dihydrolipoyllysine-residue (2-methylpropanoyl)transferase] S-(2-methylbutanoyl)dihydrolipoyllysine in the intracellular. (S)-2-methylbutanoyl-CoA:enzyme N6-(dihydrolipoyl)lysine S-(2-methylbutanoyl)transferase (EC 2.3.1.168), encoded by Alfi_3291.
- H(+) + NADH(2-) + NH4(+) + 4-methyl-2-oxopentanoate <-> L-leucine zwitterion + H2O + NAD(+) in the intracellular. L-leucine:NAD+ oxidoreductase (deaminating) (EC 1.4.1.9), encoded by Alfi_1490.
- 4-methyl-2-oxopentanoate + L-glutamate <-> L-leucine zwitterion + 2-oxoglutarate in the intracellular. L-Leucine:2-oxoglutarate aminotransferase (EC 2.6.1.42, 2.6.1.6, 2.6.1.67), encoded by Alfi_1490.
- 3-methyl-2-oxobutanoate + L-glutamate <-> L-valine zwitterion + 2-oxoglutarate in the intracellular. L-Valine:2-oxoglutarate aminotransferase (EC 2.6.1.42, 2.6.1.6), encoded by Alfi_1490.
- H(+) + NADH(2-) + NH4(+) + 3-methyl-2-oxobutanoate <-> L-valine zwitterion + H2O + NAD(+) in the intracellular. L-Valine:NAD+ oxidoreductase(deaminating) (EC 1.4.1.23, 1.4.1.9), encoded by Alfi_1490.